Cardiolipin Biosynthesis CL(16:0/22:6(4Z,7Z,10Z,13Z,16Z,19Z)/22:6(4Z,7Z,10Z,13Z,16Z,19Z)/14:0) (SMP0282617)

Organism: Mus musculus
Category: Metabolite Pathway / Metabolic

Summary:
Cardiolipin (CL) is an important component of the inner mitochondrial membrane where it constitutes about 20% of the total lipid composition. It is essential for the optimal function of numerous enzymes that are involved in mitochondrial energy metabolism (Wikipedia). Cardiolipin biosynthesis occurs mainly in the mitochondria, but there also exists an alternative synthesis route for CDP-diacylglycerol that takes place in the endoplasmic reticulum. This second route may supplement this pathway. All membrane-localized enzymes are coloured dark green in the image. First, dihydroxyacetone phosphate (or glycerone phosphate) from glycolysis is used by the cytosolic enzyme glycerol-3-phosphate dehydrogenase [NAD(+)] to synthesize sn-glycerol 3-phosphate. Second, the mitochondrial outer membrane enzyme glycerol-3-phosphate acyltransferase esterifies an acyl-group to the sn-1 position of sn-glycerol 3-phosphate to form 1-acyl-sn-glycerol 3-phosphate (lysophosphatidic acid or LPA). Third, the enzyme 1-acyl-sn-glycerol-3-phosphate acyltransferase converts LPA into phosphatidic acid (PA or 1,2-diacyl-sn-glycerol 3-phosphate) by esterifying an acyl-group to the sn-2 position of the glycerol backbone. PA is then transferred to the inner mitochondrial membrane to continue cardiolipin synthesis. Fourth, magnesium-dependent phosphatidate cytidylyltransferase catalyzes the conversion of PA into CDP-diacylglycerol. Fifth, CDP-diacylglycerol--glycerol-3-phosphate 3-phosphatidyltransferase synthesizes phosphatidylglycerophosphate (PGP). Sixth, phosphatidylglycerophosphatase and protein-tyrosine phosphatase dephosphorylates PGP to form phosphatidylglycerol (PG). Last, cardiolipin synthase catalyzes the synthesis of cardiolipin by transferring a phosphatidyl group from a second CDP-diacylglycerol to PG. It requires a divalent metal cation cofactor.

Reactions among these elements:
1. Dihydroxyacetone phosphate + NADH => Glycerol 3-phosphate + NAD; enzyme: Glycerol-3-phosphate dehydrogenase [NAD(+)], cytoplasmic (Gpd1)
2. LysoPA(16:0/0:0) + Docosahexaenoyl-CoA => PA(16:0/22:6(4Z,7Z,10Z,13Z,16Z,19Z)) + Coenzyme A; enzyme: 1-Acyl-sn-glycerol-3-phosphate acyltransferase epsilon (Agpat5)
3. Cytidine triphosphate + PA(16:0/22:6(4Z,7Z,10Z,13Z,16Z,19Z)) => Pyrophosphate + CDP-DG(16:0/22:6(4Z,7Z,10Z,13Z,16Z,19Z)); enzyme: Phosphatidate cytidylyltransferase 2 (Cds2)
4. CDP-DG(16:0/22:6(4Z,7Z,10Z,13Z,16Z,19Z)) + Glycerol 3-phosphate => PGP(16:0/22:6(4Z,7Z,10Z,13Z,16Z,19Z)) + Cytidine monophosphate; enzyme: CDP-diacylglycerol--glycerol-3-phosphate 3-phosphatidyltransferase, mitochondrial (Pgs1)

Proteins:
Glycerol-3-phosphate dehydrogenase [NAD(+)], cytoplasmic (Gpd1, P13707); Glycerol-3-phosphate dehydrogenase [NAD(+)], cytoplasmic (Gpd1, Q5DTS5); 1-Acyl-sn-glycerol-3-phosphate acyltransferase epsilon (Agpat5, Q9D1E8); 1-acyl-sn-glycerol-3-phosphate acyltransferase epsilon (Agpat5, Q8CGN6); Phosphatidate cytidylyltransferase 2 (Cds2, Q99L43); Phosphatidate cytidylyltransferase 2 (Cds2, Q6NSU1); CDP-diacylglycerol--glycerol-3-phosphate 3-phosphatidyltransferase, mitochondrial (Pgs1, Q8BHF7); CDP-diacylglycerol--glycerol-3-phosphate 3-phosphatidyltransferase, mitochondrial (Pgs1, Q8R4R7); Phosphatidylglycerophosphatase and protein-tyrosine phosphatase 1 (Ptpmt1, Q66GT5); Phosphatidylglycerophosphatase and protein-tyrosine phosphatase 1 (Ptpmt1, Q9D622); Glycerol-3-phosphate acyltransferase; Cardiolipin synthase

Genes in the diagram:
Gpam, Crls1

Metabolites:
CDP-DG(16:0/22:6(4Z,7Z,10Z,13Z,16Z,19Z)); Coenzyme A; Cytidine monophosphate; Cytidine triphosphate; Dihydroxyacetone phosphate; Docosahexaenoyl-CoA; Glycerol 3-phosphate; Hydrogen Ion; LysoPA(16:0/0:0); NAD; NADH; PA(16:0/22:6(4Z,7Z,10Z,13Z,16Z,19Z)); PG(16:0/16:0); PGP(16:0/22:6(4Z,7Z,10Z,13Z,16Z,19Z)); Phosphate; Pyrophosphate; Water

References:
PMID 3027100, PMID 3755721, PMID 3015943, PMID 1721057, PMID 16682971, PMID 16141072